Leptolyngbya_sp.O-77 (paromita98/RECONSTRUCTION-OF-GENOME-SCALE-METABOLIC-MODEL): NAD salvage pathway I (PNC VI cycle)
Organism: an organism or community that the file does not name
9 reactions and 4 genes.

- H2O + NAD -> 2 H+ + AMP + Nicotinamide ribonucleotide in the cytosol. NAD+ phosphohydrolase (EC 3.6.1.23, 3.6.1.9, 3.6.1.19), encoded by NZ_AP017367_1_2453123_2452545.
- ATP + Nicotinamide ribonucleotide <-> PPi + NAD in the cytosol. ATP:nicotinamide-nucleotide adenylyltransferase (EC 2.7.7.18), no gene assigned.
- H2O + Nicotinamide -> NH3 + Niacin in the cytosol. Nicotinamide amidohydrolase (EC 3.5.1.19), encoded by NZ_AP017367_1_4906422_4904968.
- PRPP + Niacin -> PPi + Nicotinate ribonucleotide in the cytosol. Nicotinate D-ribonucleotide:diphosphate phosphoribosyltransferase (EC 6.3.4.21, 2.4.2.11), encoded by NZ_AP017367_1_3568202_3566976.
- ATP + Nicotinate ribonucleotide <-> PPi + Deamido-NAD in the cytosol. ATP:nicotinamide-nucleotide adenylyltransferase (EC 2.7.7.18), no gene assigned.
- NH3 + ATP + Deamido-NAD -> PPi + 2 H+ + NAD + AMP in the cytosol. deamido-NAD+:ammonia ligase (AMP-forming) (EC 6.3.5.1), encoded by NZ_AP017367_1_2982572_2984302.
- H2O + ATP + L-Glutamine + Deamido-NAD -> PPi + 2 H+ + NAD + L-Glutamate + AMP in the cytosol. Deamido-NAD+:L-glutamine amido-ligase (AMP-forming) (EC 6.3.5.1), encoded by NZ_AP017367_1_2982572_2984302.
- H2O + Deamido-NAD -> 2 H+ + AMP + Nicotinate ribonucleotide in the cytosol. Deamino-NAD+ nucleotidohydrolase (EC 3.6.1.23, 3.6.1.9, 3.6.1.19), encoded by NZ_AP017367_1_2453123_2452545.
- H2O + ATP + PRPP + Niacin -> PPi + Phosphate + H+ + ADP + Nicotinate ribonucleotide in the cytosol. nicotinic acid mononucleotide pyrophosphorylase (EC 6.3.4.21, 2.4.2.11), encoded by NZ_AP017367_1_3568202_3566976.